One subsystem of Path2Models BMID000000142593, a genome-scale metabolic model of Brucella melitensis NI: 10 reactions and 15 genes.
The model assigns no subsystems; reactions are grouped by the KEGG pathway of their KEGG reaction, so a group may be only a fragment of its pathway. Arrows are two-way because the pipeline did not curate directions.

- H2O + crotonoyl-CoA(4-) ⇌ (S)-3-hydroxybutanoyl-CoA(4-) in the intracellular. (S)-3-Hydroxybutanoyl-CoA hydro-lyase (EC 4.2.1.-, 4.2.1.116, 4.2.1.17, 4.2.1.55), encoded by BMNI_I2081 or BMNI_II0740. KEGG R03026.
- H(+) + NADH(2-) + acetoacetyl-CoA(4-) ⇌ (S)-3-hydroxybutanoyl-CoA(4-) + NAD(+) in the intracellular. (S)-3-Hydroxybutanoyl-CoA:NAD+ oxidoreductase (EC 1.1.1.157, 1.1.1.211, 1.1.1.35), encoded by BMNI_II0740 or BMNI_I1873 or BMNI_II0214 or BMNI_II1027. KEGG R01975.
- CoA + 2-oxoadipate(2-) + NAD(+) ⇌ NADH(2-) + CO(2) + glutaryl-CoA(5-) in the intracellular. 2-oxoadipate dehydrogenase complex (EC 1.2.1.52, 1.2.4.2, 1.8.1.4, 2.3.1.61), encoded by BMNI_I1830. KEGG R01933.
- CO(2) + crotonoyl-CoA(4-) + a reduced electron-transfer flavoprotein ⇌ Electron-transferring flavoprotein + glutaryl-CoA(5-) in the intracellular. Glutaryl-CoA:(acceptor) 2,3-oxidoreductase (decarboxylating) (EC 1.3.8.6, 1.3.99.7), encoded by BMNI_I1059. KEGG R02488.
- H2O + indole-3-acetaldehyde + NAD(+) ⇌ 2 H(+) + NADH(2-) + indole-3-acetate in the intracellular. Indole-3-acetaldehyde:NAD+ oxidoreductase (EC 1.2.1.3), encoded by BMNI_I0205 or BMNI_II0845. KEGG R02678.
- H2O + indole-3-acetamide ⇌ NH4(+) + indole-3-acetate in the intracellular. Indole-3-acetamide amidohydrolase (EC 3.5.1.4), encoded by BMNI_II0096 or BMNI_II1045. KEGG R03096.
- 2 H(+) + NADH(2-) + (5-hydroxyindol-3-yl)acetate ⇌ (5-hydroxyindol-3-yl)acetaldehyde + H2O + NAD(+) in the intracellular. 5-Hydroxyindoleacetaldehyde:NAD+ oxidoreductase (EC 1.2.1.3), encoded by BMNI_I0205 or BMNI_II0845. KEGG R04903.
- H(+) + (5-hydroxyindol-3-yl)acetate + hydrogen peroxide ⇌ (5-hydroxyindol-3-yl)acetaldehyde + H2O + dioxygen in the intracellular. 5-hydroxyindoleacetaldehyde:oxygen oxidoreductase (EC 1.2.3.1), encoded by BMNI_I0205 or BMNI_II0845. KEGG R04904.
- 2 H(+) + 2 hydrogen peroxide + 2 superoxide + Cinnavalininate ⇌ 2 3-hydroxyanthranilate + 4 dioxygen in the intracellular. R02670 (EC 1.11.1.21, 1.11.1.6), encoded by BMNI_II0336. KEGG R02670.
- CoA + acetoacetyl-CoA(4-) ⇌ 2 acetyl-CoA(4-) in the intracellular. Acetyl-CoA:acetyl-CoA C-acetyltransferase (EC 2.3.1.16, 2.3.1.9), encoded by BMNI_I1696 or BMNI_II0416 or BMNI_II0741. KEGG R00238.

Genes: BMNI_II0740, BMNI_I1873, BMNI_II0214, BMNI_II1027, BMNI_I2081, BMNI_I1696, BMNI_II0416, BMNI_II0741, BMNI_I1059, BMNI_II0336, BMNI_I1830, BMNI_I0205, BMNI_II0845, BMNI_II0096, BMNI_II1045

Subsystem: Tryptophan metabolism